One subsystem of 253.52 (emmamglass/ProbioticsAndWomensHealth), a genome-scale metabolic model of Chryseobacterium indologenes: 10 reactions and 7 genes.
The model file names no subsystems; reactions are grouped by the subsystem or pathway that their identifiers have in BiGG, VMH, KEGG or MetaCyc, so a group may be only a fragment of its pathway.
Identifiers like bur:Bcep18194_B1236 are KEGG genes, often of other species, which seem to stand in for this genome's matching genes.

- Pyridoxol + NADP <=> Pyridoxal + NADPH + H+ in the cytosol. PYRIDOXINE-4-DEHYDROGENASE-RXN (EC 1.1.1.65), encoded by bur:Bcep18194_B1236 or bur:Bcep18194_B2855.
- 4-(Phosphonooxy)-threonine + H2O => 4-Hydroxy-L-threonine + Phosphate in the cytosol. O-Phospho-4-hydroxy-L-threonine phospho-lyase (adding water) (EC 4.2.3.1), encoded by cio:CEQ15_14685.
- 4-(Phosphonooxy)-threonine + 2-Oxoglutarate <=> 2-Oxo-3-hydroxy-4-phosphobutanoate + L-Glutamate in the cytosol. O-Phospho-4-hydroxy-L-threonine:2-oxoglutarate aminotransferase (EC 2.6.1.52), encoded by cio:CEQ15_04840.
- Pyridoxamine phosphate + H2O + O2 => NH3 + Pyridoxal phosphate + H2O2 in the cytosol. 1.4.3.5 (Plastidal), encoded by cio:CEQ15_13905.
- O2 + Pyridoxol => H2O2 + Pyridoxal in the cytosol. Pyridoxine:oxygen oxidoreductase (deaminating) (EC 1.1.3.12, 1.4.3.5), encoded by cio:CEQ15_13905.
- PM + H2O + O2 => NH3 + H2O2 + Pyridoxal in the cytosol. Pyridoxamine:oxygen oxidoreductase (deaminating) (EC 1.4.3.5), encoded by cio:CEQ15_13905.
- NAD + 4-(Phosphonooxy)-threonine <=> 2-Amino-3-oxo-4-phosphonooxybutyrate + NADH + H+ in the cytosol. NAD-dependent threonine 4-phosphate dehydrogenase (EC 1.1.1.262), encoded by cio:CEQ15_16045.
- H+ + 2-Amino-3-oxo-4-phosphonooxybutyrate => CO2 + 3-Amino-2-oxopropyl phosphate in the cytosol. rxn05116, encoded by cio:CEQ15_16045.
- 3-Amino-2-oxopropyl phosphate + 1-deoxy-D-xylulose5-phosphate => 2 H2O + Phosphate + H+ + Pyridoxine phosphate in the cytosol. pyridoxine 5'-phosphate synthase (EC 2.6.99.2), encoded by cio:CEQ15_12265.
- Pyridoxine phosphate + O2 => Pyridoxal phosphate + H2O2 in the cytosol. 1.4.3.5 (Plastidal), encoded by cio:CEQ15_13905.

Subsystem: Vitamin B6 metabolism